Pathway: Biosynthesis of amino acids - Pseudomonas sessilinigenes
KEGG pathway psep01230
Organism: Pseudomonas sessilinigenes (Prokaryotes > Bacteria > other Gammaproteobacteria > Pseudomonas)
The steps and any description are KEGG's general ones. This genome's genes are matched to them by orthology.
Class: Pathway map

This map presents a modular architecture of the biosynthesis pathways of twenty amino acids, which may be viewed as consisting of the core part and its extensions. The core part is the KEGG module for conversion of three-carbon compounds from glyceraldehyde-3P to pyruvate, together with the pathways around serine and glycine. This KEGG module is the most conserved one in the KEGG MODULE database and is found in almost all the completely sequenced genomes. The extensions are the pathways containing the reaction modules RM001, RM033, RM032, and RM002 for biosynthesis of branched-chain amino acids (left) and basic amino acids (bottom), and the pathways for biosynthesis of histidine and aromatic amino acids (top right). It is interesting to note that the so-called essential amino acids that cannot be synthesized in human and other organisms generally appear in these extensions. Furthermore, the bottom extension of basic amino acids appears to be most divergent containing multiple pathways for lysine biosynthesis and multiple gene sets for arginine biosynthesis.

[Valine/isoleucine biosynthesis, pyruvate => valine / 2-oxobutanoate => isoleucine (module M00019, complete in this genome)]
(1) Pyruvate => (S)-2-Acetolactate. (S)-2-Acetolactate + CO2 <=> 2 Pyruvate (R00226, EC 2.2.1.6). Catalysed by acetolactate synthase I/II/III large subunit: C4K39_4397, C4K39_4614, C4K39_4813; acetolactate synthase I/III small subunit: C4K39_4398.
(2) (S)-2-Acetolactate <=> 3-Hydroxy-3-methyl-2-oxobutanoic acid (R05071, EC 1.1.1.86). Catalysed by ketol-acid reductoisomerase: C4K39_4399.
(3) 3-Hydroxy-3-methyl-2-oxobutanoic acid => (R)-2,3-Dihydroxy-3-methylbutanoate. (R)-2,3-Dihydroxy-3-methylbutanoate + NADP+ <=> 3-Hydroxy-3-methyl-2-oxobutanoic acid + NADPH + H+ (R04440, EC 1.1.1.86). Catalysed by ketol-acid reductoisomerase: C4K39_4399.
Alternative to steps 2-3: (S)-2-Acetolactate => (R)-2,3-Dihydroxy-3-methylbutanoate. (R)-2,3-Dihydroxy-3-methylbutanoate + NADP+ <=> (S)-2-Acetolactate + NADPH + H+ (R04439, EC 1.1.1.86). Catalysed by ketol-acid reductoisomerase: C4K39_4399.
(4) (R)-2,3-Dihydroxy-3-methylbutanoate => 3-Methyl-2-oxobutanoic acid. (R)-2,3-Dihydroxy-3-methylbutanoate <=> 3-Methyl-2-oxobutanoic acid + H2O (R04441, EC 4.2.1.9). Catalysed by dihydroxy-acid dehydratase: C4K39_3789.
(5) 3-Methyl-2-oxobutanoic acid <=> L-Valine. L-Valine + 2-Oxoglutarate <=> 3-Methyl-2-oxobutanoic acid + L-Glutamate (R01214, EC 2.6.1.42). Catalysed by branched-chain amino acid aminotransferase: C4K39_2456.
(6) New starting compound: 2-Oxobutanoate => (S)-2-Aceto-2-hydroxybutanoate. Pyruvate + 2-Oxobutanoate <=> (S)-2-Aceto-2-hydroxybutanoate + CO2 (R08648, EC 2.2.1.6). Catalysed by acetolactate synthase I/II/III large subunit: C4K39_4397, C4K39_4614, C4K39_4813; acetolactate synthase I/III small subunit: C4K39_4398.
(7) (S)-2-Aceto-2-hydroxybutanoate <=> (R)-3-Hydroxy-3-methyl-2-oxopentanoate (R05069, EC 1.1.1.86). Catalysed by ketol-acid reductoisomerase: C4K39_4399.
(8) (R)-3-Hydroxy-3-methyl-2-oxopentanoate => (R)-2,3-Dihydroxy-3-methylpentanoate. (R)-2,3-Dihydroxy-3-methylpentanoate + NADP+ <=> (R)-3-Hydroxy-3-methyl-2-oxopentanoate + NADPH + H+ (R05068, EC 1.1.1.86). Catalysed by ketol-acid reductoisomerase: C4K39_4399.
(9) (R)-2,3-Dihydroxy-3-methylpentanoate => (S)-3-Methyl-2-oxopentanoic acid. (R)-2,3-Dihydroxy-3-methylpentanoate <=> (S)-3-Methyl-2-oxopentanoic acid + H2O (R05070, EC 4.2.1.9). Catalysed by dihydroxy-acid dehydratase: C4K39_3789.
(10) (S)-3-Methyl-2-oxopentanoic acid <=> L-Isoleucine. L-Isoleucine + 2-Oxoglutarate <=> (S)-3-Methyl-2-oxopentanoic acid + L-Glutamate (R02199, EC 2.6.1.42). Catalysed by branched-chain amino acid aminotransferase: C4K39_2456.

[Lysine biosynthesis, succinyl-DAP pathway, aspartate => lysine (module M00016, complete in this genome)]
(1) L-Aspartate => 4-Phospho-L-aspartate. ATP + L-Aspartate <=> ADP + 4-Phospho-L-aspartate (R00480, EC 2.7.2.4). Catalysed by aspartate kinase: C4K39_3369.
(2) 4-Phospho-L-aspartate => L-Aspartate 4-semialdehyde. L-Aspartate 4-semialdehyde + Orthophosphate + NADP+ <=> 4-Phospho-L-aspartate + NADPH + H+ (R02291, EC 1.2.1.11). Catalysed by aspartate-semialdehyde dehydrogenase: C4K39_2112.
(3) L-Aspartate 4-semialdehyde => (2S,4S)-4-Hydroxy-2,3,4,5-tetrahydrodipicolinate. L-Aspartate 4-semialdehyde + Pyruvate <=> (2S,4S)-4-Hydroxy-2,3,4,5-tetrahydrodipicolinate + H2O (R10147, EC 4.3.3.7). Catalysed by 4-hydroxy-tetrahydrodipicolinate synthase: C4K39_1438, C4K39_1496, C4K39_2764.
(4) (2S,4S)-4-Hydroxy-2,3,4,5-tetrahydrodipicolinate => 2,3,4,5-Tetrahydrodipicolinate. 2,3,4,5-Tetrahydrodipicolinate + NAD+ + H2O <=> (2S,4S)-4-Hydroxy-2,3,4,5-tetrahydrodipicolinate + NADH + H+ (R04198, EC 1.17.1.8). Catalysed by 4-hydroxy-tetrahydrodipicolinate reductase: C4K39_0822. Alternatively: 2,3,4,5-Tetrahydrodipicolinate + NADP+ + H2O <=> (2S,4S)-4-Hydroxy-2,3,4,5-tetrahydrodipicolinate + NADPH + H+ (R04199, EC 1.17.1.8). Catalysed by 4-hydroxy-tetrahydrodipicolinate reductase: C4K39_0822.
(5) 2,3,4,5-Tetrahydrodipicolinate => N-Succinyl-2-L-amino-6-oxoheptanedioate. Succinyl-CoA + 2,3,4,5-Tetrahydrodipicolinate + H2O <=> CoA + N-Succinyl-2-L-amino-6-oxoheptanedioate (R04365, EC 2.3.1.117). Catalysed by 2,3,4,5-tetrahydropyridine-2,6-dicarboxylate N-succinyltransferase: C4K39_1174.
(6) N-Succinyl-2-L-amino-6-oxoheptanedioate => N-Succinyl-LL-2,6-diaminoheptanedioate. N-Succinyl-LL-2,6-diaminoheptanedioate + 2-Oxoglutarate <=> N-Succinyl-2-L-amino-6-oxoheptanedioate + L-Glutamate (R04475, EC 2.6.1.17). Catalysed by acetylornithine/N-succinyldiaminopimelate aminotransferase: C4K39_2374, C4K39_3994; N-succinyldiaminopimelate aminotransferase: C4K39_1177.
(7) N-Succinyl-LL-2,6-diaminoheptanedioate => LL-2,6-Diaminoheptanedioate. N-Succinyl-LL-2,6-diaminoheptanedioate + H2O <=> Succinate + LL-2,6-Diaminoheptanedioate (R02734, EC 3.5.1.18). Catalysed by succinyl-diaminopimelate desuccinylase: C4K39_1169.
(8) LL-2,6-Diaminoheptanedioate <=> meso-2,6-Diaminoheptanedioate (R02735, EC 5.1.1.7). Catalysed by diaminopimelate epimerase: C4K39_2465, C4K39_3649, C4K39_5967.
(9) meso-2,6-Diaminoheptanedioate => L-Lysine. meso-2,6-Diaminoheptanedioate <=> L-Lysine + CO2 (R00451, EC 4.1.1.20). Catalysed by diaminopimelate decarboxylase: C4K39_2223, C4K39_3650.

[Histidine biosynthesis, PRPP => histidine (module M00026, complete in this genome)]
(1) 5-Phospho-alpha-D-ribose 1-diphosphate => 1-(5-Phospho-D-ribosyl)-ATP. 1-(5-Phospho-D-ribosyl)-ATP + Diphosphate <=> ATP + 5-Phospho-alpha-D-ribose 1-diphosphate (R01071, EC 2.4.2.17). Catalysed by ATP phosphoribosyltransferase: C4K39_0944; ATP phosphoribosyltransferase regulatory subunit: C4K39_0565.
(2) 1-(5-Phospho-D-ribosyl)-ATP => Phosphoribosyl-AMP. 1-(5-Phospho-D-ribosyl)-ATP + H2O <=> Phosphoribosyl-AMP + Diphosphate (R04035, EC 3.6.1.31). Catalysed by phosphoribosyl-ATP pyrophosphohydrolase: C4K39_0426.
(3) Phosphoribosyl-AMP => 5-(5-Phospho-D-ribosylaminoformimino)-1-(5-phosphoribosyl)-imidazole-4-carboxamide. Phosphoribosyl-AMP + H2O <=> 5-(5-Phospho-D-ribosylaminoformimino)-1-(5-phosphoribosyl)-imidazole-4-carboxamide (R04037, EC 3.5.4.19). Catalysed by phosphoribosyl-AMP cyclohydrolase: C4K39_0427, C4K39_3482.
(4) 5-(5-Phospho-D-ribosylaminoformimino)-1-(5-phosphoribosyl)-imidazole-4-carboxamide <=> N-(5'-Phospho-D-1'-ribulosylformimino)-5-amino-1-(5''-phospho-D-ribosyl)-4-imidazolecarboxamide (R04640, EC 5.3.1.16). Catalysed by phosphoribosylformimino-5-aminoimidazole carboxamide ribotide isomerase: C4K39_0375.
(5) N-(5'-Phospho-D-1'-ribulosylformimino)-5-amino-1-(5''-phospho-D-ribosyl)-4-imidazolecarboxamide => D-erythro-1-(Imidazol-4-yl)glycerol 3-phosphate. N-(5'-Phospho-D-1'-ribulosylformimino)-5-amino-1-(5''-phospho-D-ribosyl)-4-imidazolecarboxamide + L-Glutamine <=> D-erythro-1-(Imidazol-4-yl)glycerol 3-phosphate + 1-(5'-Phosphoribosyl)-5-amino-4-imidazolecarboxamide + L-Glutamate (R04558, EC 4.3.2.10). Catalysed by imidazole glycerol-phosphate synthase subunit HisF: C4K39_0376; imidazole glycerol-phosphate synthase subunit HisH: C4K39_0373.
(6) D-erythro-1-(Imidazol-4-yl)glycerol 3-phosphate => 3-(Imidazol-4-yl)-2-oxopropyl phosphate. D-erythro-1-(Imidazol-4-yl)glycerol 3-phosphate <=> 3-(Imidazol-4-yl)-2-oxopropyl phosphate + H2O (R03457, EC 4.2.1.19). Catalysed by imidazoleglycerol-phosphate dehydratase: C4K39_0372.
(7) 3-(Imidazol-4-yl)-2-oxopropyl phosphate => L-Histidinol phosphate. L-Histidinol phosphate + 2-Oxoglutarate <=> 3-(Imidazol-4-yl)-2-oxopropyl phosphate + L-Glutamate (R03243, EC 2.6.1.9). Catalysed by histidinol-phosphate aminotransferase: C4K39_0193, C4K39_0947, C4K39_4007, C4K39_6244.
(8) L-Histidinol phosphate => L-Histidinol. L-Histidinol phosphate + H2O <=> L-Histidinol + Orthophosphate (R03013, EC 3.1.3.15). Catalysed by histidinol-phosphatase: C4K39_3761, C4K39_6322.
(9) L-Histidinol => L-Histidinal. L-Histidinol + NAD+ <=> L-Histidinal + NADH + H+ (R03012, EC 1.1.1.23). Catalysed by histidinol dehydrogenase: C4K39_0946.
(10) L-Histidinal => L-Histidine. L-Histidinal + H2O + NAD+ <=> L-Histidine + NADH + H+ (R01163, EC 1.1.1.23). Catalysed by histidinol dehydrogenase: C4K39_0946.

[Shikimate pathway, phosphoenolpyruvate + erythrose-4P => chorismate (module M00022, complete in this genome)]
(1) Phosphoenolpyruvate + D-Erythrose 4-phosphate => 2-Dehydro-3-deoxy-D-arabino-heptonate 7-phosphate. Phosphoenolpyruvate + D-Erythrose 4-phosphate + H2O <=> 2-Dehydro-3-deoxy-D-arabino-heptonate 7-phosphate + Orthophosphate (R01826, EC 2.5.1.54). Catalysed by 3-deoxy-7-phosphoheptulonate synthase: C4K39_3099, C4K39_5544, C4K39_6174, C4K39_6192.
(2) 2-Dehydro-3-deoxy-D-arabino-heptonate 7-phosphate => 3-Dehydroquinate. 2-Dehydro-3-deoxy-D-arabino-heptonate 7-phosphate <=> 3-Dehydroquinate + Orthophosphate (R03083, EC 4.2.3.4). Catalysed by 3-dehydroquinate synthase: C4K39_0455, C4K39_4128.
(3) 3-Dehydroquinate => 3-Dehydroshikimate. 3-Dehydroquinate <=> 3-Dehydroshikimate + H2O (R03084, EC 4.2.1.10). Catalysed by 3-dehydroquinate dehydratase II: C4K39_0664.
(4) 3-Dehydroshikimate => Shikimate. Shikimate + NADP+ <=> 3-Dehydroshikimate + NADPH + H+ (R02413, EC 1.1.1.25). Catalysed by shikimate dehydrogenase: C4K39_0030, C4K39_5946.
(5) Shikimate => Shikimate 3-phosphate. ATP + Shikimate <=> ADP + Shikimate 3-phosphate (R02412, EC 2.7.1.71). Catalysed by shikimate kinase: C4K39_0454.
(6) Shikimate 3-phosphate => 5-O-(1-Carboxyvinyl)-3-phosphoshikimate. Phosphoenolpyruvate + Shikimate 3-phosphate <=> Orthophosphate + 5-O-(1-Carboxyvinyl)-3-phosphoshikimate (R03460, EC 2.5.1.19). Catalysed by cyclohexadieny/prephenate dehydrogenase / 3-phosphoshikimate 1-carboxyvinyltransferase: C4K39_6243.
(7) 5-O-(1-Carboxyvinyl)-3-phosphoshikimate => Chorismate. 5-O-(1-Carboxyvinyl)-3-phosphoshikimate <=> Chorismate + Orthophosphate (R01714, EC 4.2.3.5). Catalysed by chorismate synthase: C4K39_6283.

[Tryptophan biosynthesis, chorismate => tryptophan (module M00023, complete in this genome)]
(1) Chorismate => Anthranilate. Chorismate + Ammonia <=> Anthranilate + Pyruvate + H2O (R00985, EC 4.1.3.27). Catalysed by anthranilate synthase component I: C4K39_4042, C4K39_5025; anthranilate synthase component II: C4K39_4043, C4K39_5026. Alternatively: Chorismate + L-Glutamine <=> Anthranilate + Pyruvate + L-Glutamate (R00986, EC 4.1.3.27). Catalysed by anthranilate synthase component I: C4K39_4042, C4K39_5025; anthranilate synthase component II: C4K39_4043, C4K39_5026.
(2) Anthranilate => N-(5-Phospho-D-ribosyl)anthranilate. N-(5-Phospho-D-ribosyl)anthranilate + Diphosphate <=> Anthranilate + 5-Phospho-alpha-D-ribose 1-diphosphate (R01073, EC 2.4.2.18). Catalysed by anthranilate phosphoribosyltransferase: C4K39_4044.
(3) N-(5-Phospho-D-ribosyl)anthranilate <=> 1-(2-Carboxyphenylamino)-1-deoxy-D-ribulose 5-phosphate (R03509, EC 5.3.1.24). Catalysed by phosphoribosylanthranilate isomerase: C4K39_2117.
(4) 1-(2-Carboxyphenylamino)-1-deoxy-D-ribulose 5-phosphate => Indoleglycerol phosphate. 1-(2-Carboxyphenylamino)-1-deoxy-D-ribulose 5-phosphate <=> Indoleglycerol phosphate + CO2 + H2O (R03508, EC 4.1.1.48). Catalysed by indole-3-glycerol phosphate synthase: C4K39_4045.
(5) Indoleglycerol phosphate => L-Tryptophan. L-Serine + Indoleglycerol phosphate <=> L-Tryptophan + D-Glyceraldehyde 3-phosphate + H2O (R02722, EC 4.2.1.20). Catalysed by tryptophan synthase alpha chain: C4K39_0042; tryptophan synthase beta chain: C4K39_0043.

[Ornithine biosynthesis, glutamate => ornithine (module M00028, complete in this genome)]
(1) L-Glutamate => N-Acetyl-L-glutamate. Acetyl-CoA + L-Glutamate <=> CoA + N-Acetyl-L-glutamate (R00259, EC 2.3.1.1). Catalysed by glutamate N-acetyltransferase / amino-acid N-acetyltransferase: C4K39_4846; amino-acid N-acetyltransferase: C4K39_3721.
(2) N-Acetyl-L-glutamate => N-Acetyl-L-glutamate 5-phosphate. ATP + N-Acetyl-L-glutamate <=> ADP + N-Acetyl-L-glutamate 5-phosphate (R02649, EC 2.7.2.8). Catalysed by acetylglutamate kinase: C4K39_3607.
(3) N-Acetyl-L-glutamate 5-phosphate => N-Acetyl-L-glutamate 5-semialdehyde. N-Acetyl-L-glutamate 5-semialdehyde + Orthophosphate + NADP+ <=> N-Acetyl-L-glutamate 5-phosphate + NADPH + H+ (R03443, EC 1.2.1.38). Catalysed by N-acetyl-gamma-glutamyl-phosphate reductase: C4K39_4055.
(4) N-Acetyl-L-glutamate 5-semialdehyde => N-Acetylornithine. N-Acetylornithine + 2-Oxoglutarate <=> N-Acetyl-L-glutamate 5-semialdehyde + L-Glutamate (R02283, EC 2.6.1.11). Catalysed by acetylornithine/N-succinyldiaminopimelate aminotransferase: C4K39_2374, C4K39_3994.
(5) N-Acetylornithine => L-Ornithine. N-Acetylornithine + H2O <=> Acetate + L-Ornithine (R00669, EC 3.5.1.16). Catalysed by acetylornithine deacetylase: C4K39_3720, C4K39_5516. Alternatively: N-Acetylornithine + L-Glutamate <=> L-Ornithine + N-Acetyl-L-glutamate (R02282, EC 2.3.1.35). Catalysed by glutamate N-acetyltransferase / amino-acid N-acetyltransferase: C4K39_4846.

[Threonine biosynthesis, aspartate => homoserine => threonine (module M00018, complete in this genome)]
(1) L-Aspartate => 4-Phospho-L-aspartate. Reaction R00480 (C4K39_3369), as in step 1 of module M00016.
(2) 4-Phospho-L-aspartate => L-Aspartate 4-semialdehyde. Reaction R02291 (C4K39_2112), as in step 2 of module M00016.
(3) L-Aspartate 4-semialdehyde => L-Homoserine. L-Homoserine + NAD+ <=> L-Aspartate 4-semialdehyde + NADH + H+ (R01773, EC 1.1.1.3). Catalysed by homoserine dehydrogenase: C4K39_1106. Alternatively: L-Homoserine + NADP+ <=> L-Aspartate 4-semialdehyde + NADPH + H+ (R01775, EC 1.1.1.3). Catalysed by homoserine dehydrogenase: C4K39_1106.
(4) L-Homoserine => O-Phospho-L-homoserine. ATP + L-Homoserine <=> ADP + O-Phospho-L-homoserine (R01771, EC 2.7.1.39). Catalysed by phosphoserine / homoserine phosphotransferase: C4K39_1948; homoserine kinase type II: C4K39_0085.
(5) O-Phospho-L-homoserine => L-Threonine. O-Phospho-L-homoserine + H2O <=> L-Threonine + Orthophosphate (R01466, EC 4.2.3.1). Catalysed by threonine synthase: C4K39_1107.

[Pentose phosphate pathway, non-oxidative phase, fructose-6P => ribose-5P (module M00007, complete in this genome)]
(1) D-Fructose 6-phosphate + D-Glyceraldehyde 3-phosphate <=> D-Erythrose 4-phosphate + D-Xylulose 5-phosphate (R01067, EC 2.2.1.1). Catalysed by transketolase: C4K39_3880.
(2) D-Erythrose 4-phosphate + D-Fructose 6-phosphate <=> Sedoheptulose 7-phosphate + D-Glyceraldehyde 3-phosphate. Sedoheptulose 7-phosphate + D-Glyceraldehyde 3-phosphate <=> D-Erythrose 4-phosphate + D-Fructose 6-phosphate (R08575, EC 2.2.1.2). Catalysed by transaldolase: C4K39_2077.
(3) Sedoheptulose 7-phosphate + D-Glyceraldehyde 3-phosphate <=> D-Ribose 5-phosphate + D-Xylulose 5-phosphate (R01641, EC 2.2.1.1). Catalysed by transketolase: C4K39_3880.
(4) D-Xylulose 5-phosphate <=> D-Ribulose 5-phosphate. D-Ribulose 5-phosphate <=> D-Xylulose 5-phosphate (R01529, EC 5.1.3.1). Catalysed by ribulose-phosphate 3-epimerase: C4K39_4040.
(5) D-Ribulose 5-phosphate <=> D-Ribose 5-phosphate. D-Ribose 5-phosphate <=> D-Ribulose 5-phosphate (R01056, EC 5.3.1.6). Catalysed by ribose 5-phosphate isomerase A: C4K39_3756.

[Serine biosynthesis, glycerate-3P => serine (module M00020, complete in this genome)]
(1) 3-Phospho-D-glycerate <=> 3-Phosphonooxypyruvate. 3-Phospho-D-glycerate + NAD+ <=> 3-Phosphonooxypyruvate + NADH + H+ (R01513, EC 1.1.1.95). Catalysed by D-3-phosphoglycerate dehydrogenase / 2-oxoglutarate reductase: C4K39_3751.
(2) 3-Phosphonooxypyruvate <=> O-Phospho-L-serine. O-Phospho-L-serine + 2-Oxoglutarate <=> 3-Phosphonooxypyruvate + L-Glutamate (R04173, EC 2.6.1.52). Catalysed by phosphoserine aminotransferase: C4K39_6246.
(3) O-Phospho-L-serine => L-Serine. O-Phospho-L-serine + H2O <=> L-Serine + Orthophosphate (R00582, EC 3.1.3.3). Catalysed by phosphoserine phosphatase: C4K39_0546; phosphoserine / homoserine phosphotransferase: C4K39_1948.

[Phenylalanine biosynthesis, chorismate => phenylpyruvate => phenylalanine (module M00024, complete in this genome)]
(1) Chorismate <=> Prephenate (R01715, EC 5.4.99.5). Catalysed by chorismate mutase: C4K39_0391; chorismate mutase / prephenate dehydratase: C4K39_6245.
(2) Prephenate => Phenylpyruvate. Prephenate <=> Phenylpyruvate + H2O + CO2 (R01373, EC 4.2.1.51, 4.2.1.91). Catalysed by cyclohexadienyl dehydratase: C4K39_1572; chorismate mutase / prephenate dehydratase: C4K39_6245.
(3) Phenylpyruvate => L-Phenylalanine. L-Phenylalanine + 2-Oxoglutarate <=> Phenylpyruvate + L-Glutamate (R00694, EC 2.6.1.1, 2.6.1.57, 2.6.1.9). Catalysed by aspartate aminotransferase: C4K39_1679; histidinol-phosphate aminotransferase: C4K39_0193, C4K39_0947, C4K39_4007, C4K39_6244; aromatic-amino-acid transaminase: C4K39_2092.

[Tyrosine biosynthesis, chorismate => arogenate => tyrosine (module M00040, complete in this genome)]
(1) Chorismate => Prephenate. Reaction R01715 (C4K39_0391, C4K39_6245), as in step 1 of module M00024.
(2) Prephenate => L-Arogenate. Oxaloacetate + L-Arogenate <=> L-Aspartate + Prephenate (R01731, EC 2.6.1.57). Catalysed by aromatic-amino-acid transaminase: C4K39_2092.
(3) L-Arogenate => L-Tyrosine. L-Arogenate + NAD+ <=> L-Tyrosine + CO2 + NADH + H+ (R00732, EC 1.3.1.43). Catalysed by cyclohexadieny/prephenate dehydrogenase / 3-phosphoshikimate 1-carboxyvinyltransferase: C4K39_6243.

[Citrate cycle, first carbon oxidation, oxaloacetate => 2-oxoglutarate (module M00010, complete in this genome)]
(1) Oxaloacetate + Acetyl-CoA => Citrate. Citrate + CoA <=> Acetyl-CoA + H2O + Oxaloacetate (R00351, EC 2.3.3.1, 2.3.3.5). Catalysed by citrate synthase: C4K39_1785; 2-methylcitrate synthase: C4K39_1955.
(2) Citrate => Isocitrate. Citrate <=> cis-Aconitate + H2O (R01325, EC 4.2.1.3). Catalysed by aconitate hydratase 2 / 2-methylisocitrate dehydratase: C4K39_2652; aconitate hydratase A / 2-methylisocitrate dehydratase: C4K39_2030. Then: Isocitrate <=> cis-Aconitate + H2O (R01900, EC 4.2.1.3). Catalysed by aconitate hydratase 2 / 2-methylisocitrate dehydratase: C4K39_2652; aconitate hydratase A / 2-methylisocitrate dehydratase: C4K39_2030. Alternatively: Citrate <=> Isocitrate (R01324, EC 4.2.1.3). Catalysed by aconitate hydratase 2 / 2-methylisocitrate dehydratase: C4K39_2652; aconitate hydratase A / 2-methylisocitrate dehydratase: C4K39_2030.
(3) Isocitrate => 2-Oxoglutarate. Isocitrate + NADP+ <=> Oxalosuccinate + NADPH + H+ (R01899, EC 1.1.1.42). Catalysed by isocitrate dehydrogenase: C4K39_5842, C4K39_5843. Then: Oxalosuccinate <=> 2-Oxoglutarate + CO2 (R00268, EC 1.1.1.42). Catalysed by isocitrate dehydrogenase: C4K39_5842, C4K39_5843. Alternatively: Isocitrate + NADP+ <=> 2-Oxoglutarate + CO2 + NADPH + H+ (R00267, EC 1.1.1.42). Catalysed by isocitrate dehydrogenase: C4K39_5842, C4K39_5843.

[Proline biosynthesis, glutamate => proline (module M00015, complete in this genome)]
(1) L-Glutamate => L-Glutamyl 5-phosphate. ATP + L-Glutamate <=> ADP + L-Glutamyl 5-phosphate (R00239, EC 2.7.2.11). Catalysed by glutamate 5-kinase: C4K39_4329.
(2) L-Glutamyl 5-phosphate => L-Glutamate 5-semialdehyde. L-Glutamate 5-semialdehyde + Orthophosphate + NADP+ <=> L-Glutamyl 5-phosphate + NADPH + H+ (R03313, EC 1.2.1.41). Catalysed by glutamate-5-semialdehyde dehydrogenase: C4K39_4193.
(3) L-Glutamate 5-semialdehyde => (S)-1-Pyrroline-5-carboxylate. L-Glutamate 5-semialdehyde <=> (S)-1-Pyrroline-5-carboxylate + H2O (R03314). Non-enzymatic.
(4) (S)-1-Pyrroline-5-carboxylate => L-Proline. L-Proline + NADP+ <=> (S)-1-Pyrroline-5-carboxylate + NADPH + H+ (R01251, EC 1.5.1.2). Catalysed by pyrroline-5-carboxylate reductase: C4K39_3825.

[Arginine biosynthesis, ornithine => arginine (module M00844, complete in this genome)]
(1) Carbamoyl phosphate + L-Ornithine => L-Citrulline. Carbamoyl phosphate + L-Ornithine <=> Orthophosphate + L-Citrulline (R01398, EC 2.1.3.3). Catalysed by ornithine carbamoyltransferase: C4K39_3242, C4K39_4762.
(2) L-Citrulline + L-Aspartate => N-(L-Arginino)succinate. ATP + L-Citrulline + L-Aspartate <=> AMP + Diphosphate + N-(L-Arginino)succinate (R01954, EC 6.3.4.5). Catalysed by argininosuccinate synthase: C4K39_4772.
(3) N-(L-Arginino)succinate => L-Arginine + Fumarate. N-(L-Arginino)succinate <=> Fumarate + L-Arginine (R01086, EC 4.3.2.1). Catalysed by argininosuccinate lyase: C4K39_3659.

[Cysteine biosynthesis, serine => cysteine (module M00021, complete in this genome)]
(1) L-Serine => O-Acetyl-L-serine. L-Serine + Acetyl-CoA <=> O-Acetyl-L-serine + CoA (R00586, EC 2.3.1.30). Catalysed by serine O-acetyltransferase: C4K39_0261, C4K39_4660.
(2) O-Acetyl-L-serine + Hydrogen sulfide => L-Cysteine. O-Acetyl-L-serine + Hydrogen sulfide <=> L-Cysteine + Acetate (R00897, EC 2.5.1.47). Catalysed by cysteine synthase: C4K39_1597.

[Methionine biosynthesis, aspartate => homoserine => methionine (module M00017, partly present)]
(1) L-Aspartate => 4-Phospho-L-aspartate. Reaction R00480 (C4K39_3369), as in step 1 of module M00016.
(2) 4-Phospho-L-aspartate => L-Aspartate 4-semialdehyde. Reaction R02291 (C4K39_2112), as in step 2 of module M00016.
(3) L-Aspartate 4-semialdehyde => L-Homoserine. Reaction R01773 (C4K39_1106), as in step 3 of module M00018. Alternatively: Reaction R01775 (C4K39_1106), as in step 3 of module M00018.
(4) L-Homoserine => O-Succinyl-L-homoserine. Succinyl-CoA + L-Homoserine <=> CoA + O-Succinyl-L-homoserine (R01777, EC 2.3.1.46). Catalysed by homoserine O-acetyltransferase/O-succinyltransferase: C4K39_3822.
(5) O-Succinyl-L-homoserine => L-Cystathionine. Reaction R03260. No gene is listed for this step.
(6) From the product of step 3: L-Homoserine => O-Phospho-L-homoserine. Reaction R01771 (C4K39_1948, C4K39_0085), as in step 4 of module M00018.
(7) O-Phospho-L-homoserine => L-Cystathionine. Reaction R13363. No gene is listed for this step.
(8) L-Cystathionine => L-Homocysteine. L-Cystathionine + H2O <=> L-Homocysteine + Ammonia + Pyruvate (R01286, EC 4.4.1.13). Catalysed by cysteine-S-conjugate beta-lyase: C4K39_5473.
(9) L-Homocysteine => L-Methionine. 5-Methyltetrahydrofolate + L-Homocysteine <=> Tetrahydrofolate + L-Methionine (R00946, EC 2.1.1.13). Catalysed by 5-methyltetrahydrofolate--homocysteine methyltransferase: C4K39_5625. Alternatively: 5-Methyltetrahydropteroyltri-L-glutamate + L-Homocysteine <=> Tetrahydropteroyltri-L-glutamate + L-Methionine (R04405, EC 2.1.1.14). Catalysed by 5-methyltetrahydropteroyltriglutamate--homocysteine methyltransferase: C4K39_2243, C4K39_2308.

[Glycolysis, core module involving three-carbon compounds (module M00002, partly present)]
(1) Glycerone phosphate <=> D-Glyceraldehyde 3-phosphate. D-Glyceraldehyde 3-phosphate <=> Glycerone phosphate (R01015, EC 5.3.1.1). Catalysed by triosephosphate isomerase (TIM): C4K39_0832.
(2) D-Glyceraldehyde 3-phosphate <=> 3-Phospho-D-glyceroyl phosphate. D-Glyceraldehyde 3-phosphate + Orthophosphate + NAD+ <=> 3-Phospho-D-glyceroyl phosphate + NADH + H+ (R01061, EC 1.2.1.12). Catalysed by glyceraldehyde 3-phosphate dehydrogenase (phosphorylating): C4K39_2058, C4K39_3254.
(3) 3-Phospho-D-glyceroyl phosphate <=> 3-Phospho-D-glycerate. Reaction R01512. No gene is listed for this step.
(4) 3-Phospho-D-glycerate <=> 2-Phospho-D-glycerate. 2-Phospho-D-glycerate <=> 3-Phospho-D-glycerate (R01518, EC 5.4.2.12). Catalysed by 2,3-bisphosphoglycerate-independent phosphoglycerate mutase: C4K39_0381.
(5) 2-Phospho-D-glycerate <=> Phosphoenolpyruvate. 2-Phospho-D-glycerate <=> Phosphoenolpyruvate + H2O (R00658, EC 4.2.1.11). Catalysed by enolase 1/2/3: C4K39_1201.
(6) Phosphoenolpyruvate => Pyruvate. ATP + Pyruvate <=> ADP + Phosphoenolpyruvate (R00200, EC 2.7.1.40). Catalysed by pyruvate kinase: C4K39_1769, C4K39_4829.

[Tyrosine biosynthesis, chorismate => HPP => tyrosine (module M00025, partly present)]
(1) Chorismate => Prephenate. Reaction R01715 (C4K39_0391, C4K39_6245), as in step 1 of module M00024.
(2) Prephenate => 3-(4-Hydroxyphenyl)pyruvate. Prephenate + NAD+ <=> 3-(4-Hydroxyphenyl)pyruvate + CO2 + NADH + H+ (R01728, EC 1.3.1.12). Catalysed by cyclohexadieny/prephenate dehydrogenase / 3-phosphoshikimate 1-carboxyvinyltransferase: C4K39_6243.
(3) 3-(4-Hydroxyphenyl)pyruvate => L-Tyrosine. L-Tyrosine + 2-Oxoglutarate <=> 3-(4-Hydroxyphenyl)pyruvate + L-Glutamate (R00734, EC 2.6.1.1, 2.6.1.57, 2.6.1.9). Catalysed by aspartate aminotransferase: C4K39_1679; histidinol-phosphate aminotransferase: C4K39_0193, C4K39_0947, C4K39_4007, C4K39_6244; aromatic-amino-acid transaminase: C4K39_2092.

[Isoleucine biosynthesis, pyruvate => 2-oxobutanoate (module M00535, partly present)]
(1) Pyruvate => (R)-2-Methylmalate. Reaction R07399. No gene is listed for this step.
(2) (R)-2-Methylmalate => 2-Methylmaleate. (R)-2-Methylmalate <=> 2-Methylmaleate + H2O (R03896, EC 4.2.1.35). Catalysed by 3-isopropylmalate/(R)-2-methylmalate dehydratase large subunit: C4K39_2108; 3-isopropylmalate/(R)-2-methylmalate dehydratase small subunit: C4K39_2109.
(3) 2-Methylmaleate => D-erythro-3-Methylmalate. 2-Methylmaleate + H2O <=> D-erythro-3-Methylmalate (R03898, EC 4.2.1.35). Catalysed by 3-isopropylmalate/(R)-2-methylmalate dehydratase large subunit: C4K39_2108; 3-isopropylmalate/(R)-2-methylmalate dehydratase small subunit: C4K39_2109.
(4) D-erythro-3-Methylmalate => 2-Oxobutanoate. 2-Oxobutanoate + CO2 + NADH + H+ <=> D-erythro-3-Methylmalate + NAD+ (R00994, EC 1.1.1.85). Catalysed by 3-isopropylmalate dehydrogenase: C4K39_2111.

[Further reactions]
N-Acetyl-L-citrulline => L-Citrulline. N-Acetyl-L-citrulline + H2O <=> Acetate + L-Citrulline (R09107, EC 3.5.1.16). Catalysed by acetylornithine deacetylase: C4K39_3720, C4K39_5516.
L-Threonine => 2-Oxobutanoate. L-Threonine <=> 2-Oxobutanoate + Ammonia (R00996, EC 4.3.1.19). Catalysed by threonine dehydratase: C4K39_2799, C4K39_3757, C4K39_5101.
L-Methionine => S-Adenosyl-L-methionine. Orthophosphate + Diphosphate + S-Adenosyl-L-methionine <=> ATP + L-Methionine + H2O (R00177, EC 2.5.1.6). Catalysed by S-adenosylmethionine synthetase: C4K39_3878.
D-Fructose 1,6-bisphosphate <=> D-Glyceraldehyde 3-phosphate. D-Fructose 1,6-bisphosphate <=> Glycerone phosphate + D-Glyceraldehyde 3-phosphate (R01068, EC 4.1.2.13). Catalysed by fructose-bisphosphate aldolase, class II: C4K39_3884.
L-Arogenate => L-Phenylalanine. L-Arogenate <=> L-Phenylalanine + H2O + CO2 (R00691, EC 4.2.1.51, 4.2.1.91). Catalysed by cyclohexadienyl dehydratase: C4K39_1572; chorismate mutase / prephenate dehydratase: C4K39_6245.
L-Serine + L-Homocysteine => L-Cystathionine. L-Serine + L-Homocysteine <=> L-Cystathionine + H2O (R01290, EC 4.2.1.22). Catalysed by cystathionine beta-synthase: C4K39_0192.
D-Ribose 5-phosphate => 5-Phospho-alpha-D-ribose 1-diphosphate. ATP + D-Ribose 5-phosphate <=> AMP + 5-Phospho-alpha-D-ribose 1-diphosphate (R01049, EC 2.7.6.1). Catalysed by ribose-phosphate pyrophosphokinase: C4K39_4480.
L-Aspartate 4-semialdehyde => L-2,4-Diaminobutanoate. L-Glutamate + L-Aspartate 4-semialdehyde <=> 2-Oxoglutarate + L-2,4-Diaminobutanoate (R06977, EC 2.6.1.76). Catalysed by diaminobutyrate-2-oxoglutarate transaminase: C4K39_4964, C4K39_6099.
Pyruvate => Oxaloacetate. ATP + Pyruvate + HCO3- <=> ADP + Orthophosphate + Oxaloacetate (R00344, EC 6.4.1.1). Catalysed by pyruvate carboxylase subunit A: C4K39_3507; pyruvate carboxylase subunit B: C4K39_3508.
3-Methyl-2-oxobutanoic acid => alpha-Isopropylmalate. alpha-Isopropylmalate + CoA <=> Acetyl-CoA + 3-Methyl-2-oxobutanoic acid + H2O (R01213, EC 2.3.3.13). Catalysed by 2-isopropylmalate synthase: C4K39_4681.
alpha-Isopropylmalate => (2R,3S)-3-Isopropylmalate. (2R,3S)-3-Isopropylmalate <=> alpha-Isopropylmalate (R10170, EC 4.2.1.33). Catalysed by 3-isopropylmalate/(R)-2-methylmalate dehydratase large subunit: C4K39_2108; 3-isopropylmalate/(R)-2-methylmalate dehydratase small subunit: C4K39_2109.
(2R,3S)-3-Isopropylmalate => 4-Methyl-2-oxopentanoate. (2R,3S)-3-Isopropylmalate + NAD+ <=> 4-Methyl-2-oxopentanoate + CO2 + NADH + H+ (R10052, EC 1.1.1.85). Catalysed by 3-isopropylmalate dehydrogenase: C4K39_2111.
L-Aspartate <=> Oxaloacetate. L-Aspartate + 2-Oxoglutarate <=> Oxaloacetate + L-Glutamate (R00355, EC 2.6.1.1). Catalysed by aspartate aminotransferase: C4K39_1679.
L-Aspartate => L-Asparagine. ATP + L-Aspartate + L-Glutamine + H2O <=> AMP + Diphosphate + L-Asparagine + L-Glutamate (R00578, EC 6.3.5.4). Catalysed by asparagine synthase (glutamine-hydrolysing): C4K39_2790, C4K39_3094, C4K39_6267.
L-Glutamate => L-Glutamine. ATP + L-Glutamate + Ammonia <=> ADP + Orthophosphate + L-Glutamine (R00253, EC 6.3.1.2). Catalysed by glutamine synthetase: C4K39_0392, C4K39_2238, C4K39_2386, C4K39_2556, C4K39_3016, C4K39_3386, C4K39_3732, C4K39_3734.
L-Glutamine => L-Glutamate. 2 L-Glutamate + NADP+ <=> L-Glutamine + 2-Oxoglutarate + NADPH + H+ (R00114, EC 1.4.1.13). Catalysed by glutamate synthase (NADPH) large chain: C4K39_0457; glutamate synthase (NADPH) small chain: C4K39_0458.
L-Threonine <=> Glycine. L-Threonine <=> Glycine + Acetaldehyde (R00751, EC 4.1.2.48). Catalysed by threonine aldolase: C4K39_3367, C4K39_3934.
Glycine <=> L-Serine. 5,10-Methylenetetrahydrofolate + Glycine + H2O <=> Tetrahydrofolate + L-Serine (R00945, EC 2.1.2.1). Catalysed by glycine hydroxymethyltransferase: C4K39_3937, C4K39_4297, C4K39_5020.
L-Serine => Pyruvate. L-Serine <=> Pyruvate + Ammonia (R00220, EC 4.3.1.17, 4.3.1.19). Catalysed by L-serine dehydratase: C4K39_0995, C4K39_3235, C4K39_3905; threonine dehydratase: C4K39_2799, C4K39_3757, C4K39_5101.
2-Oxoglutarate <=> L-Glutamate. L-Alanine + 2-Oxoglutarate <=> Pyruvate + L-Glutamate (R00258, EC 2.6.1.2). Catalysed by alanine-synthesizing transaminase: C4K39_6167.
(S)-1-Pyrroline-5-carboxylate => L-Proline. L-Proline + NAD+ <=> (S)-1-Pyrroline-5-carboxylate + NADH + H+ (R01248, EC 1.5.1.2). Catalysed by pyrroline-5-carboxylate reductase: C4K39_3825.
O-Phospho-L-serine => L-Cysteine. O-Phospho-L-serine + Hydrogen sulfide <=> L-Cysteine + Orthophosphate (R07274, EC 2.5.1.47). Catalysed by cysteine synthase: C4K39_1597.
L-Phenylalanine => L-Tyrosine. Tetrahydrobiopterin + L-Phenylalanine + Oxygen <=> Dihydrobiopterin + L-Tyrosine + H2O (R01795, EC 1.14.16.1). Catalysed by phenylalanine-4-hydroxylase: C4K39_1681.
O-Acetyl-L-serine => S-Sulfo-L-cysteine. O-Acetyl-L-serine + Thiosulfate <=> S-Sulfo-L-cysteine + Acetate (R03132, EC 2.5.1.144). Catalysed by S-sulfo-L-cysteine synthase (O-acetyl-L-serine-dependent): C4K39_3426.
L-Histidinol => L-Histidine. L-Histidinol + 2 NAD+ + H2O <=> L-Histidine + 2 NADH + 2 H+ (R01158, EC 1.1.1.23). Catalysed by histidinol dehydrogenase: C4K39_0946.
L-Leucine <=> 4-Methyl-2-oxopentanoate. L-Leucine + 2-Oxoglutarate <=> 4-Methyl-2-oxopentanoate + L-Glutamate (R01090, EC 2.6.1.42). Catalysed by branched-chain amino acid aminotransferase: C4K39_2456.

[Modules complete in this genome]
Valine/isoleucine biosynthesis, pyruvate => valine / 2-oxobutanoate => isoleucine (M00019)
Serine biosynthesis, glycerate-3P => serine (M00020)
Cysteine biosynthesis, serine => cysteine (M00021)
Shikimate pathway, phosphoenolpyruvate + erythrose-4P => chorismate (M00022)
Tryptophan biosynthesis, chorismate => tryptophan (M00023)
Phenylalanine biosynthesis, chorismate => phenylpyruvate => phenylalanine (M00024)
Histidine biosynthesis, PRPP => histidine (M00026)
Ornithine biosynthesis, glutamate => ornithine (M00028)
Tyrosine biosynthesis, chorismate => arogenate => tyrosine (M00040)
Citrate cycle, first carbon oxidation, oxaloacetate => 2-oxoglutarate (M00010)
PRPP biosynthesis, ribose-5P => PRPP (M00005)
Pentose phosphate pathway, non-oxidative phase, fructose-6P => ribose-5P (M00007)
Proline biosynthesis, glutamate => proline (M00015)
Lysine biosynthesis, succinyl-DAP pathway, aspartate => lysine (M00016)
Threonine biosynthesis, aspartate => homoserine => threonine (M00018)
Isoleucine biosynthesis, threonine => 2-oxobutanoate => isoleucine (M00570)
Leucine biosynthesis, 2-oxoisovalerate => 2-oxoisocaproate (M00432)
Arginine biosynthesis, ornithine => arginine (M00844)
